Path2Models BMID000000141544: Selenocompound metabolism
Organism: Enterobacter sp. (strain 638)
13 reactions and 17 genes.
The model assigns no subsystems; reactions are grouped by the KEGG pathway of their KEGG reaction, so a group may be only a fragment of its pathway. Arrows are two-way because the pipeline did not curate directions.

1. Hydrogen selenide:NADP+ oxidoreductase (MNXR15372_i), EC 1.8.1.2, 1.8.1.9
   2 H(+) + 3 H2O + 3 NADP(+) + hydrogen selenide ⇌ 5 H(+) + selenous acid + 3 NADPH  (intracellular)
   Genes: Ent638_1412

2. ATP:selenide, water phosphotransferase (MNXR4805_i), EC 2.7.9.3
   H2O + ATP + hydrogen selenide ⇌ H(+) + selenophosphate + AMP + phosphate  (intracellular)
   Genes: Ent638_1683

3. selenophosphate:L-seryl-tRNASec selenium transferase (MNXR55909_i), EC 2.9.1.1
   H(+) + phosphate + L-selenocysteinyl-tRNA(Sec) ⇌ selenophosphate + L-seryl-tRNA(Sec)  (intracellular)
   Genes: Ent638_0140 or Ent638_0430

4. L-selenocysteine selenide-lyase (L-alanine-forming) (MNXR57189_i), EC 4.4.1.16
   H(+) + L-alanine zwitterion + an oxidized electron acceptor + hydrogen selenide ⇌ AH2 + L-selenocysteine zwitterion  (intracellular)
   Genes: Ent638_1764

5. O-phosphorylhomoserine:selenocysteine Se-(3-amino-3-carboxypropyl)transferase (MNXR15849_i), EC 2.5.1.-, 2.5.1.48
   H(+) + O-phosphonato-L-homoserine(2-) + L-selenocysteine zwitterion ⇌ H(+) + L-selenocystathionine + phosphate  (intracellular)
   Genes: Ent638_4035

6. O4-succinyl-L-homoserine:L-selenocysteine Se-(3-amino-3-carboxypropyl)transferase (MNXR11613_i), EC 2.5.1.48
   H(+) + L-selenocystathionine + succinate(2-) ⇌ L-selenocysteine zwitterion + O-succinyl-L-homoserinate(1-)  (intracellular)
   Genes: Ent638_4035

7. Selenocystathionine L-homocysteine-lyase (deaminating) (MNXR15847_i), EC 4.4.1.8
   2 H(+) + NH4(+) + pyruvate + selenohomocysteine ⇌ 2 H(+) + L-selenocystathionine + H2O  (intracellular)
   Genes: Ent638_1826 or Ent638_3418

8. ATP:selenate adenylyltransferase (MNXR55908_i), EC 2.7.7.4
   2 H(+) + selenic acid + ATP ⇌ 2 H(+) + diphosphate(3-) + adenosine 5'-phosphoselenate  (intracellular)
   Genes: Ent638_3222 or Ent638_3223

9. Selenomethionine:tRNAMet ligase (AMP-forming) (MNXR59708_i), EC 6.1.1.10
   diphosphate(3-) + AMP + Sem-tRNA(Met) ⇌ L-selenomethionine + ATP + tRNA(Met)  (intracellular)
   Genes: Ent638_2721

10. Selenomethionine methanethiol-lyase (deaminating) (MNXR59707_i), EC 4.4.1.1, 4.4.1.11
   NH4(+) + 2-oxobutanoate + methylselenol ⇌ L-selenomethionine + H2O  (intracellular)
   Genes: Ent638_1769

11. 5-methyltetrahydropteroyltri-L-glutamate:L-selenohomocysteine Se-methyltransferase (MNXR61122_i), EC 2.1.1.13, 2.1.1.14
   5 H(+) + L-selenomethionine + tetrahydropteroyltri-L-glutamate(4-) ⇌ 5 H(+) + selenohomocysteine + 5-methyltetrahydropteroyltri-L-glutamate(4-)  (intracellular)
   Genes: Ent638_0222 or Ent638_1987 or Ent638_2113 or Ent638_3967 or MetaCyc_GJC8_522_MONOMER

12. Se-methyl-L-selenocysteine methaneselenol-lyase (deaminating; pyruvate-forming) (MNXR61123_i), EC 4.4.1.16
   H2O + Se-methyl-L-selenocysteine zwitterion ⇌ NH4(+) + pyruvate + methylselenol  (intracellular)
   Genes: Ent638_1764

13. methaneselenol:NADP+ oxidoreductase (MNXR61128_i), EC 1.8.1.9
   2 H2O + 2 NADP(+) + methylselenol ⇌ 2 H(+) + Methylselenic acid + 2 NADPH  (intracellular)
   Genes: Ent638_1412

Genes: Ent638_1412, Ent638_1683, Ent638_2721, Ent638_1769, Ent638_4035, Ent638_1764, Ent638_3222, Ent638_3223, Ent638_0140, Ent638_0430, Ent638_1826, Ent638_3418, Ent638_0222, Ent638_1987, Ent638_2113, Ent638_3967, MetaCyc_GJC8_522_MONOMER